bin11.mdl (vicru93/Community-scale-metabolic-modelling-in-AD): Phenylalanine, tyrosine and tryptophan biosynthesis
Organism: an organism or community that the file does not name
7 reactions and 10 genes.
The model file names no subsystems; reactions are grouped by the subsystem or pathway that their identifiers have in BiGG, VMH, KEGG or MetaCyc, so a group may be only a fragment of its pathway.

1. ATP:shikimate 3-phosphotransferase, EC 2.7.1.71
   ATP + Shikimate → ADP + H+ + 3-phosphoshikimate  (cytosol)
   Genes: bin11_IDBA_re-assembly_contigs.fa_assembly.RAST.CDS.1679_mRNA and bin11_IDBA_re-assembly_contigs.fa_assembly.RAST.CDS.1679

2. Phosphoenolpyruvate:3-phosphoshikimate 5-O-(1-carboxyvinyl)-transferase, EC 2.5.1.19
   Phosphoenolpyruvate + 3-phosphoshikimate ⇌ Phosphate + 5-O--1-Carboxyvinyl-3-phosphoshikimate  (cytosol)
   Genes: bin11_IDBA_re-assembly_contigs.fa_assembly.RAST.CDS.1682 and bin11_IDBA_re-assembly_contigs.fa_assembly.RAST.CDS.1682_mRNA

3. 5-O-(1-Carboxyvinyl)-3-phosphoshikimate phosphate-lyase (chorismate-forming), EC 4.2.3.5
   5-O--1-Carboxyvinyl-3-phosphoshikimate → Phosphate + Chorismate  (cytosol)
   Genes: bin11_IDBA_re-assembly_contigs.fa_assembly.RAST.CDS.1681_mRNA and bin11_IDBA_re-assembly_contigs.fa_assembly.RAST.CDS.1681

4. Chorismate pyruvatemutase, EC 5.4.99.5
   Chorismate → Prephenate  (cytosol)

5. Prephenate:NAD+ oxidoreductase(decarboxylating), EC 1.3.1.12
   NAD + Prephenate → NADH + CO2 + p-hydroxyphenylpyruvate  (cytosol)
   Genes: bin11_IDBA_re-assembly_contigs.fa_assembly.RAST.CDS.1682 and bin11_IDBA_re-assembly_contigs.fa_assembly.RAST.CDS.1682_mRNA

6. L-arogenate:2-oxoglutarate aminotransferase, EC 2.6.1.78, 2.6.1.57
   Oxaloacetate + Pretyrosine ⇌ L-Aspartate + Prephenate  (cytosol)
   Genes: bin11_IDBA_re-assembly_contigs.fa_assembly.RAST.CDS.907 and bin11_IDBA_re-assembly_contigs.fa_assembly.RAST.CDS.1922 and bin11_IDBA_re-assembly_contigs.fa_assembly.RAST.CDS.1592 and bin11_IDBA_re-assembly_contigs.fa_assembly.RAST.CDS.3135

7. prephenate hydro-lyase (decarboxylating; phenylpyruvate-forming), EC 4.2.1.91, 4.2.1.51
   H+ + Prephenate → H2O + CO2 + Phenylpyruvate  (cytosol)